EMBL GEMs Christensenella massiliensis Marseille P2438: Membrane Lipid Metabolism
Organism: Christensenella massiliensis Marseille P2438
27 reactions and 7 genes.
The model file names no subsystems; reactions are grouped by the subsystem or pathway that their identifiers have in BiGG, VMH, KEGG or MetaCyc, so a group may be only a fragment of its pathway.

reaction | equation | compartment | EC | gene rule | PMID
Acetyl-CoA C-acetyltransferase | 2 Acetyl-CoA <-> Acetoacetyl-CoA + CoA | cytosol | 2.3.1.9 | WP_079545538.1 | -
3-hydroxyacyl-CoA dehydrogenase (acetoacetyl-CoA) | Acetoacetyl-CoA + H+ + NADH <-> (S)-3-Hydroxybutanoyl-CoA + NAD+ | cytosol | 1.1.1.35 | WP_079545547.1 | -
Acetyl-CoA C-acyltransferase (butanoyl-CoA) (r) | Acetyl-CoA + Butanoyl-CoA <-> 3-Oxohexanoyl-CoA + CoA | cytosol | 2.3.1.9 | WP_079545538.1 | -
3-hydroxyacyl-CoA dehydrogenase (3-oxohexanoyl-CoA) | 3-Oxohexanoyl-CoA + H+ + NADH <-> (S)-3-Hydroxyhexanoyl-CoA + NAD+ | cytosol | 1.1.1.35 | WP_079545547.1 | -
Acetyl-CoA carboxylase | Acetyl-CoA + ATP + Bicarbonate -> ADP + H+ + Malonyl-CoA + Phosphate | cytosol | 6.4.1.2 | - | -
Malonyl-CoA-ACP transacylase | Acyl carrier protein + Malonyl-CoA <-> CoA + Malonyl-[acyl-carrier protein] | cytosol | 2.3.1.86 | WP_079545723.1 and WP_079545724.1 | -
Beta-ketoacyl-ACP synthase | Acetyl-ACP + H+ + Malonyl-[acyl-carrier protein] -> Acyl carrier protein + Acetoacetyl-ACP + CO2 | cytosol | 2.3.1.86 | WP_079545719.1 or WP_079545726.1 | -
Acetyl-CoA ACP transacylase | Acyl carrier protein + Acetyl-CoA <-> Acetyl-ACP + CoA | cytosol | 2.3.1.86 | WP_079545719.1 or WP_079545726.1 or (WP_079545724.1 and WP_079545726.1) | -
Beta-ketoacyl-ACP synthase (2) | Acetyl-CoA + H+ + Malonyl-[acyl-carrier protein] -> Acetoacetyl-ACP + CO2 + CoA | cytosol | 2.3.1.180 | WP_079545719.1 or WP_079545726.1 | -
Malonyl-ACP decarboxylase | H+ + Malonyl-[acyl-carrier protein] -> Acetyl-ACP + CO2 | cytosol | 4.1.1.87 | WP_079545719.1 or WP_079545726.1 | -
Acyl-CoA dehydrogenase (butanoyl-CoA) | Butanoyl-CoA + FAD <-> Crotonoyl-CoA + FADH2 | cytosol | 1.3.99.3 | WP_079545455.1 | -
Acyl-CoA dehydrogenase (hexanoyl-CoA) | FAD + Hexanoyl-CoA (n-C6:0CoA) <-> FADH2 + Trans-Hex-2-enoyl-CoA | cytosol | 1.3.99.3 | WP_079545455.1 | -
Acyl-CoA dehydrogenase (octanoyl-CoA) | FAD + Octanoyl-CoA (n-C8:0CoA) <-> FADH2 + Trans-Oct-2-enoyl-CoA | cytosol | 1.3.99.3 | WP_079545455.1 | -
3-hydroxyacyl-CoA dehydratase (3-hydroxyoctanoyl-CoA) | (S)-3-Hydroxyoctanoyl-CoA <-> H2O + Trans-Oct-2-enoyl-CoA | cytosol | 4.2.1.74 | - | -
Acyl-CoA dehydrogenase (decanoyl-CoA) | Decanoyl-CoA (n-C10:0CoA) + FAD <-> Trans-Dec-2-enoyl-CoA + FADH2 | cytosol | 1.3.99.3 | WP_079545455.1 | -
Acyl-CoA dehydrogenase (dodecanoyl-CoA) | Dodecanoyl-CoA (n-C12:0CoA) + FAD -> Trans-Dodec-2-enoyl-CoA + FADH2 | cytosol | 1.3.99.3 | WP_079545455.1 | -
3-hydroxyacyl-CoA dehydratase (3-hydroxydodecanoyl-CoA) | (S)-3-Hydroxydodecanoyl-CoA <-> Trans-Dodec-2-enoyl-CoA + H2O | cytosol | 4.2.1.74 | - | -
Acyl-CoA dehydrogenase (tetradecanoyl-CoA) | FAD + Tetradecanoyl-CoA (n-C14:0CoA) <-> FADH2 + Trans-Tetradec-2-enoyl-CoA | cytosol | 1.3.99.3 | WP_079545455.1 | -
3-hydroxyacyl-CoA dehydratase (3-hydroxytetradecanoyl-CoA) | (S)-3-Hydroxytetradecanoyl-CoA <-> H2O + Trans-Tetradec-2-enoyl-CoA | cytosol | 4.2.1.74 | - | -
Acyl-CoA dehydrogenase (hexadecanoyl-CoA) | FAD + Palmitoyl-CoA (n-C16:0CoA) <-> FADH2 + Trans-Hexadec-2-enoyl-CoA | cytosol | 1.3.99.3 | WP_079545455.1 | -
Acyl-CoA dehydrogenase (octadecanoyl-CoA) | FAD + Stearoyl-CoA (n-C18:0CoA) <-> FADH2 + Trans-Octadec-2-enoyl-CoA | cytosol | - | WP_079545455.1 | -
3-hydroxyacyl-CoA dehydrogenase (3-oxooctanoyl-CoA) | 3-Oxooctanoyl-CoA + H+ + NADH <-> (S)-3-Hydroxyoctanoyl-CoA + NAD+ | cytosol | 1.1.1.35 | WP_079545547.1 | -
3-hydroxyacyl-CoA dehydrogenase (3-oxodecanoyl-CoA) | 3-Oxodecanoyl-CoA + H+ + NADH <-> (S)-3-Hydroxydecanoyl-CoA + NAD+ | cytosol | 1.1.1.35 | WP_079545547.1 | -
3-hydroxyacyl-CoA dehydrogenase (3-oxododecanoyl-CoA) | 3-Oxododecanoyl-CoA + H+ + NADH <-> (S)-3-Hydroxydodecanoyl-CoA + NAD+ | cytosol | 1.1.1.35 | WP_079545547.1 | -
3-hydroxyacyl-CoA dehydrogenase (3-oxotetradecanoyl-CoA) | 3-Oxotetradecanoyl-CoA + H+ + NADH <-> (S)-3-Hydroxytetradecanoyl-CoA + NAD+ | cytosol | 1.1.1.35 | WP_079545547.1 | -
3-hydroxyacyl-CoA dehydrogenase (3-oxohexadecanoyl-CoA) | 3-Oxohexadecanoyl-CoA + H+ + NADH <-> (S)-3-Hydroxyhexadecanoyl-CoA + NAD+ | cytosol | 1.1.1.35 | WP_079545547.1 | -
3-hydroxyacyl-CoA dehydrogenase (3-oxooctadecanoyl-CoA), peroxisomal | 3-Oxooctadecanoyl-CoA + H+ + NADH <-> (S)-3-Hydroxyoctadecanoyl-CoA + NAD+ | cytosol | 1.1.1.35 | WP_079545547.1 | -

Genes: WP_079545538.1, WP_079545455.1, WP_079545719.1, WP_079545726.1, WP_079545724.1, WP_079545547.1, WP_079545723.1